Threonine Biosynthesis (PW685024)

Organism: Serratia liquefaciens ATCC 27592
Category: Metabolic
Propagated by homology from PW000817

Summary:
The biosynthesis of threonine starts with oxalacetic acid interacting with an L-glutamic acid through an aspartate aminotransferase resulting in a oxoglutaric acid and an L-aspartic acid. The latter compound is then phosphorylated by an ATP driven Aspartate kinase resulting in an a release of an ADP and an L-aspartyl-4-phosphate. L-aspartyl-4-phosphate then interacts with a hydrogen ion through an NADPH driven aspartate semialdehyde dehydrogenase resulting in the release of a phosphate, an NADP and a L-aspartate-semialdehyde. The latter compound interacts with a hydrogen ion through a NADPH driven aspartate kinase / homoserine dehydrogenase resulting in the release of an NADP and a L-homoserine. L-homoserine is phosphorylated through an ATP driven homoserine kinase resulting in the release of an ADP, a hydrogen ion and a O-phosphohomoserine. O-phosphohomoserine then interacts with a water molecule and threonine synthase resulting in the release of a phosphate and an L-threonine.